capricolum_protein (tomstoten/bionetwork_project): Thiamine metabolism
Organism: an organism or community that the file does not name
4 reactions and 4 genes.
The model file names no subsystems; reactions are grouped by the subsystem or pathway that their identifiers have in BiGG, VMH, KEGG or MetaCyc, so a group may be only a fragment of its pathway.
Identifiers like mcp:MCAP_0259 are KEGG genes, often of other species, which seem to stand in for this genome's matching genes.

reaction | equation | compartment | EC | gene rule | PMID
Thiamine Pyrophosphokinase | Thiamin + ATP <=> AMP + TPP + H+ | cytosol | 2.7.6.2 | mcp:MCAP_0259 | -
Thiamin Diphosphate Phosphohydrolase | H2O + TPP <=> Phosphate + H+ + Thiamine phosphate | cytosol | 3.6.1.15 | mcp:MCAP_0261 or psuu:Psuf_007680 | -
Rxnqt-4191.D | Thiamine phosphate + H2O => Phosphate + H+ + Thiamin | cytosol | 3.1.3.-, 3.1.3.100, 3.1.3.2 | mcp:MCAP_0261 or psuu:Psuf_007680 | -
ATP:thiamine phosphotransferase | ADP + Thiamine phosphate => ATP + Thiamin | cytosol | 2.7.1.89 | mcac:MCCP01_0997 | -

Genes: mcp:MCAP_0259, mcp:MCAP_0261, psuu:Psuf_007680, mcac:MCCP01_0997